2026097.4 (emmamglass/bacterialvaginosis_interactions): Glycerolipid metabolism
Organism: Bifidobacteriaceae bacterium VN002
4 reactions and 6 genes.
The model file names no subsystems; reactions are grouped by the subsystem or pathway that their identifiers have in BiGG, VMH, KEGG or MetaCyc, so a group may be only a fragment of its pathway.
The model names genes by KEGG entries, such as gom:D7316_01316. These are probably homologs, not this organism's own genes.

1. Sn-Glycerol-3-Phosphate Phosphohydrolase (rxn00610_c), EC 3.1.3.21
   Glycerol-3-phosphate + H2O -> Glycerol + Phosphate  (cytosol)
   Genes: gom:D7316_01316 or gvh:HMPREF9231_0959

2. Phosphatidylglycerol:Membrane-Derived-Oligosaccharide-D-Glucose Glycerophosphotransferase (rxn06850_c), EC 2.7.8.20
   Diglucosyl-diacylglycerol + Phosphatidylglycerol <-> Glycerophosphoglycoglycerolipid + 1,2-Diacyl-sn-glycerol  (cytosol)
   Genes: ctet:BN906_02139

3. ATP:1,2-diacylglycerol 3-phosphotransferase (rxn06139_c), EC 2.7.1.107
   1,2-Diacyl-sn-glycerol + ATP <-> ADP + H+ + 1,2-diacyl-sn-glycerol 3-phosphate  (cytosol)
   Genes: apr:Apre_0330 or bdn:BBDE_0462

4. UDPglucose:1,2-diacylglycerol 3-D-glucosyltransferase (rxn06219_c), EC 2.4.1.157, 2.4.1.336
   UDP-glucose + 1,2-Diacyl-sn-glycerol <-> Glcbeta1->3acyl2Gro + UDP  (cytosol)
   Genes: gvg:HMPREF0421_20434